One subsystem of 1311573.5 (emmamglass/PATHGENN), a genome-scale metabolic model of Helicobacter pylori UM032: 14 reactions and 15 genes.
The model file names no subsystems; reactions are grouped by the subsystem or pathway that their identifiers have in BiGG, VMH, KEGG or MetaCyc, so a group may be only a fragment of its pathway.
Identifiers like hpyr:K747_07805 are KEGG genes, often of other species, which seem to stand in for this genome's matching genes.

- L-Asparagine + H2O → NH3 + L-Aspartate in the cytosol. ASNN (EC 3.5.1.1, 3.5.1.38), encoded by hpyr:K747_07805.
- L-Aspartate ⇌ NH3 + Fumarate in the cytosol. L-Aspartate ammonia-lyase (EC 3.5.1.38, 4.3.1.1), encoded by hps:HPSH_03615 or hpo:HMPREF4655_20951.
- 2-Oxoglutarate + L-Aspartate ⇌ L-Glutamate + Oxaloacetate in the cytosol. 2-oxoglutarate-glutamate aminotransferase (EC 2.6.1.1), encoded by hpyr:K747_07460.
- L-Glutamine + D-fructose-6-phosphate ⇌ L-Glutamate + D-Glucosamine phosphate in the cytosol. Glucosamine--Fructose-6-Phosphate Aminotransferase (Isomerizing) (EC 2.6.1.16), encoded by hpyr:K747_03530.
- 1-Pyrroline-5-carboxylate + 2 H2O + NADP ⇌ NADPH + L-Glutamate + H+ in the cytosol. (S)-1-Pyrroline-5-Carboxylate:Nadp+ Oxidoreductase (EC 1.5.1.12), encoded by hpyr:K747_08865.
- 2 H2O + NAD + 1-Pyrroline-5-carboxylate ⇌ NADH + L-Glutamate + H+ in the cytosol. 1-Pyrroline-5-Carboxylate Dehydrogenase (EC 1.5.1.12), encoded by hpyr:K747_08865.
- NADP + 2 L-Glutamate ⇌ NADPH + 2-Oxoglutarate + L-Glutamine + H+ in the cytosol. GOGAT (EC 1.4.1.13), encoded by fpe:Ferpe_2010.
- 2-Oxoglutaramate + H2O ⇌ NH3 + 2-Oxoglutarate in the cytosol. 2-Oxoglutaramate amidohydrolase (EC 3.5.1.-, 3.5.1.111, 3.5.1.3), encoded by hpyr:K747_12270.
- H2O + NADP + L-Glutamate ⇌ NADPH + NH3 + 2-Oxoglutarate + H+ in the cytosol. Glutamate Dehydrogenase 2 (EC 1.4.1.3, 1.4.1.4), encoded by fpe:Ferpe_2010 or hpyr:K747_12910.
- H2O + L-Glutamine → NH3 + L-Glutamate in the cytosol. GLUN (EC 3.5.1.2, 3.5.1.38, 6.3.5.4), encoded by hpyr:K747_06330 or hpyr:K747_04835 or haxi:HAALTHF_04080n.
- ATP + NH3 + L-Glutamate → ADP + Phosphate + L-Glutamine + H+ in the cytosol. Glutamate-Ammonia Ligase (EC 6.3.1.2), encoded by hpyr:K747_06620.
- 2-Oxosuccinamate + H2O ⇌ NH3 + Oxaloacetate in the cytosol. 2-Oxosuccinamate amidohydrolase (EC 3.5.1.-, 3.5.1.3), encoded by hpyr:K747_12270.
- L-Alanine + Glyoxalate ⇌ Pyruvate + Glycine in the cytosol. Alanine--Glyoxylate Aminotransferase (EC 2.6.1.44), encoded by psyc:DABAL43B_1131.
- H2O + NAD + L-Alanine ⇌ NADH + NH3 + Pyruvate + H+ in the cytosol. L-Alanine:NAD+ oxidoreductase (deaminating) (EC 1.4.1.1), encoded by hpyr:K747_03465.

Subsystem: Alanine, aspartate and glutamate metabolism